A KEGG organism pathway
Organism: Actinomadura citrea (Prokaryotes > Bacteria > Actinomycetota > Actinomadura) (part 1 of 3)
Genes are placed on KEGG's reference pathway by orthology. The organism may not use every step.

[Reaction sequence 1 (genes listed for only part of it)]
(1) CO2 + D-Ribulose 1,5-bisphosphate <=> 3-Phospho-D-glycerate. D-Ribulose 1,5-bisphosphate + CO2 + H2O <=> 2 3-Phospho-D-glycerate (R00024, EC 4.1.1.39). Catalysed by ribulose-bisphosphate carboxylase large chain: OG979_30085; ribulose-bisphosphate carboxylase small chain: OG979_30090.
(2) 3-Phospho-D-glycerate <=> 3-Phospho-D-glyceroyl phosphate. ATP + 3-Phospho-D-glycerate <=> ADP + 3-Phospho-D-glyceroyl phosphate (R01512, EC 2.7.2.3). Catalysed by phosphoglycerate kinase: OG979_36915.
(3) 3-Phospho-D-glyceroyl phosphate <=> D-Glyceraldehyde 3-phosphate. D-Glyceraldehyde 3-phosphate + Orthophosphate + NAD+ <=> 3-Phospho-D-glyceroyl phosphate + NADH + H+ (R01061, EC 1.2.1.12). Catalysed by glyceraldehyde 3-phosphate dehydrogenase (phosphorylating): gap (OG979_36910).
(4) D-Glyceraldehyde 3-phosphate <=> Glycerone phosphate (R01015, EC 5.3.1.1). Catalysed by triosephosphate isomerase (TIM): tpiA (OG979_36920).
(5) D-Glyceraldehyde 3-phosphate + Glycerone phosphate <=> D-Fructose 1,6-bisphosphate. D-Fructose 1,6-bisphosphate <=> Glycerone phosphate + D-Glyceraldehyde 3-phosphate (R01068, EC 4.1.2.13). Catalysed by fructose-bisphosphate aldolase, class II: fbaA (OG979_16795), OG979_34215.
(6) D-Fructose 1,6-bisphosphate <=> D-Fructose 6-phosphate. D-Fructose 1,6-bisphosphate + H2O <=> D-Fructose 6-phosphate + Orthophosphate (R00762, EC 3.1.3.11). Catalysed by fructose-1,6-bisphosphatase II: glpX (OG979_10635).
(7) D-Fructose 6-phosphate + D-Glyceraldehyde 3-phosphate <=> D-Erythrose 4-phosphate + D-Xylulose 5-phosphate (R01067, EC 2.2.1.1). Catalysed by transketolase: OG979_26770, OG979_26775, tkt (OG979_37185).
(8) D-Erythrose 4-phosphate + Glycerone phosphate <=> Sedoheptulose 1,7-bisphosphate. Sedoheptulose 1,7-bisphosphate <=> Glycerone phosphate + D-Erythrose 4-phosphate (R01829, EC 4.1.2.13). Catalysed by fructose-bisphosphate aldolase, class II: fbaA, OG979_34215.
(9) From the product of step 7: D-Erythrose 4-phosphate + D-Fructose 6-phosphate <=> Sedoheptulose 7-phosphate + D-Glyceraldehyde 3-phosphate. Sedoheptulose 7-phosphate + D-Glyceraldehyde 3-phosphate <=> D-Erythrose 4-phosphate + D-Fructose 6-phosphate (R08575, EC 2.2.1.2). Catalysed by transaldolase: tal (OG979_37180).
(10) From the product of step 8: Sedoheptulose 1,7-bisphosphate <=> Sedoheptulose 7-phosphate. Reaction R01845. No gene is listed for this step.
(11) Sedoheptulose 7-phosphate + D-Glyceraldehyde 3-phosphate <=> D-Ribose 5-phosphate + D-Xylulose 5-phosphate (R01641, EC 2.2.1.1). Catalysed by transketolase: OG979_26770, OG979_26775, tkt.
(12) D-Ribose 5-phosphate <=> D-Ribulose 5-phosphate (R01056, EC 5.3.1.6). Catalysed by ribose 5-phosphate isomerase B: OG979_28235.
(13) From the product of step 11: D-Xylulose 5-phosphate <=> D-Ribulose 5-phosphate. D-Ribulose 5-phosphate <=> D-Xylulose 5-phosphate (R01529, EC 5.1.3.1). Catalysed by ribulose-phosphate 3-epimerase: rpe (OG979_04245).
(14) D-Ribulose 5-phosphate <=> D-Ribulose 1,5-bisphosphate. ATP + D-Ribulose 5-phosphate <=> ADP + D-Ribulose 1,5-bisphosphate (R01523, EC 2.7.1.19). Catalysed by phosphoribulokinase: OG979_30055.

[Reaction sequence 2]
(1) beta-D-Glucose 6-phosphate <=> D-Glucono-1,5-lactone 6-phosphate. beta-D-Glucose 6-phosphate + NADP+ <=> D-Glucono-1,5-lactone 6-phosphate + NADPH + H+ (R02736, EC 1.1.1.363, 1.1.1.49). Catalysed by glucose-6-phosphate 1-dehydrogenase: zwf (OG979_21020), zwf (OG979_37160). Alternatively: beta-D-Glucose 6-phosphate + NAD+ <=> D-Glucono-1,5-lactone 6-phosphate + NADH + H+ (R10907, EC 1.1.1.363). Catalysed by glucose-6-phosphate 1-dehydrogenase: zwf.
(2) D-Glucono-1,5-lactone 6-phosphate <=> 6-Phospho-D-gluconate. D-Glucono-1,5-lactone 6-phosphate + H2O <=> 6-Phospho-D-gluconate (R02035, EC 3.1.1.31). Catalysed by 6-phosphogluconolactonase: pgl (OG979_37150).
(3) 6-Phospho-D-gluconate <=> D-Ribulose 5-phosphate. 6-Phospho-D-gluconate + NADP+ <=> D-Ribulose 5-phosphate + CO2 + NADPH + H+ (R01528, EC 1.1.1.44). Catalysed by 6-phosphogluconate dehydrogenase: gndA (OG979_03130), gnd (OG979_18355). Alternatively: 6-Phospho-D-gluconate + NAD+ <=> D-Ribulose 5-phosphate + CO2 + NADH + H+ (R10221, EC 1.1.1.343). Catalysed by 6-phosphogluconate dehydrogenase: gndA, gnd.
(4) D-Ribulose 5-phosphate <=> D-Xylulose 5-phosphate. Reaction R01529 (rpe), as in step 13 of reaction sequence 1.
(5) From the product of step 3: D-Ribulose 5-phosphate <=> D-Ribose 5-phosphate. Reaction R01056 (OG979_28235), as in step 12 of reaction sequence 1.
(6) D-Ribose 5-phosphate + D-Xylulose 5-phosphate <=> Sedoheptulose 7-phosphate + D-Glyceraldehyde 3-phosphate. Reaction R01641 (OG979_26770, OG979_26775, tkt), as in step 11 of reaction sequence 1.
(7) Sedoheptulose 7-phosphate + D-Glyceraldehyde 3-phosphate <=> D-Erythrose 4-phosphate + D-Fructose 6-phosphate. Reaction R08575 (tal), as in step 9 of reaction sequence 1.
(8) D-Erythrose 4-phosphate + D-Xylulose 5-phosphate <=> D-Fructose 6-phosphate + D-Glyceraldehyde 3-phosphate. Reaction R01067 (OG979_26770, OG979_26775, tkt), as in step 7 of reaction sequence 1.
(9) D-Fructose 6-phosphate <=> alpha-D-Glucose 6-phosphate. alpha-D-Glucose 6-phosphate <=> D-Fructose 6-phosphate (R13199, EC 5.3.1.9). Catalysed by glucose-6-phosphate isomerase: OG979_37165, OG979_37170, OG979_37175, pgi (OG979_39865).
(10) alpha-D-Glucose 6-phosphate <=> beta-D-Glucose 6-phosphate (R02739, EC 5.3.1.9). Catalysed by glucose-6-phosphate isomerase: OG979_37165, OG979_37170, OG979_37175, pgi.

[Reaction sequence 3 (genes listed for only part of it)]
(1) trans-Cinnamate <=> cis-3-(3-Carboxyethenyl)-3,5-cyclohexadiene-1,2-diol. trans-Cinnamate + Oxygen + NADH + H+ <=> cis-3-(3-Carboxyethenyl)-3,5-cyclohexadiene-1,2-diol + NAD+ (R06783, EC 1.14.12.19). Catalysed by 3-phenylpropionate/trans-cinnamate dioxygenase ferredoxin reductase component: OG979_04445, OG979_05485, OG979_09060.
(2) cis-3-(3-Carboxyethenyl)-3,5-cyclohexadiene-1,2-diol <=> trans-2,3-Dihydroxycinnamate. Reaction R06785. No gene is listed for this step.
(3) From the substrate of step 1: trans-Cinnamate => trans-3-Hydroxycinnamate. Reaction R06781. No gene is listed for this step.
(4) trans-3-Hydroxycinnamate <=> trans-2,3-Dihydroxycinnamate. trans-3-Hydroxycinnamate + Oxygen + NADH + H+ <=> trans-2,3-Dihydroxycinnamate + H2O + NAD+ (R06787, EC 1.14.13.127). Catalysed by 3-(3-hydroxy-phenyl)propionate hydroxylase: OG979_34185.
(5) trans-2,3-Dihydroxycinnamate <=> 2-Hydroxy-6-ketononatrienedioate. trans-2,3-Dihydroxycinnamate + Oxygen <=> 2-Hydroxy-6-ketononatrienedioate (R06788, EC 1.13.11.16). Catalysed by 2,3-dihydroxyphenylpropionate 1,2-dioxygenase: OG979_00825.
(6) 2-Hydroxy-6-ketononatrienedioate <=> 2-Hydroxy-2,4-pentadienoate. 2-Hydroxy-6-ketononatrienedioate + H2O <=> 2-Hydroxy-2,4-pentadienoate + Fumarate (R06789, EC 3.7.1.14). Catalysed by 2-hydroxy-6-oxonona-2,4-dienedioate hydrolase: OG979_00830.
(7) 2-Hydroxy-2,4-pentadienoate <=> 4-Hydroxy-2-oxopentanoate. 2-Hydroxy-2,4-pentadienoate + H2O <=> 4-Hydroxy-2-oxopentanoate (R02601, EC 4.2.1.80). Catalysed by 2-keto-4-pentenoate hydratase: OG979_36525.
(8) 4-Hydroxy-2-oxopentanoate <=> Acetaldehyde. Acetaldehyde + Pyruvate <=> 4-Hydroxy-2-oxopentanoate (R00750, EC 4.1.3.39). Catalysed by 4-hydroxy 2-oxovalerate aldolase: dmpG (OG979_36515).
(9) Acetaldehyde <=> Acetyl-CoA. Acetaldehyde + CoA + NAD+ <=> Acetyl-CoA + NADH + H+ (R00228, EC 1.2.1.10). Catalysed by acetaldehyde dehydrogenase: OG979_36520.

[Reaction sequence 4]
(1) L-Aspartate <=> 4-Phospho-L-aspartate. ATP + L-Aspartate <=> ADP + 4-Phospho-L-aspartate (R00480, EC 2.7.2.4). Catalysed by aspartate kinase: OG979_18970.
(2) 4-Phospho-L-aspartate <=> L-Aspartate 4-semialdehyde. L-Aspartate 4-semialdehyde + Orthophosphate + NADP+ <=> 4-Phospho-L-aspartate + NADPH + H+ (R02291, EC 1.2.1.11). Catalysed by aspartate-semialdehyde dehydrogenase: OG979_14825, OG979_18975.
(3) L-Aspartate 4-semialdehyde <=> L-2,4-Diaminobutanoate. L-Glutamate + L-Aspartate 4-semialdehyde <=> 2-Oxoglutarate + L-2,4-Diaminobutanoate (R06977, EC 2.6.1.76). Catalysed by diaminobutyrate-2-oxoglutarate transaminase: ectB (OG979_03275).
(4) L-2,4-Diaminobutanoate <=> N(gamma)-Acetyldiaminobutyrate. L-2,4-Diaminobutanoate + Acetyl-CoA <=> N(gamma)-Acetyldiaminobutyrate + CoA (R06978, EC 2.3.1.178). Catalysed by L-2,4-diaminobutyric acid acetyltransferase: ectA (OG979_03270).
(5) N(gamma)-Acetyldiaminobutyrate <=> Ectoine. N(gamma)-Acetyldiaminobutyrate <=> H2O + Ectoine (R06979, EC 4.2.1.108). Catalysed by L-ectoine synthase: OG979_03280.

[Reaction sequence 5]
(1) beta-D-Glucose 6-phosphate <=> D-Glucono-1,5-lactone 6-phosphate. Reaction R02736 (zwf), as in step 1 of reaction sequence 2.
(2) D-Glucono-1,5-lactone 6-phosphate <=> 6-Phospho-D-gluconate. Reaction R02035 (pgl), as in step 2 of reaction sequence 2.
(3) 6-Phospho-D-gluconate <=> 2-Dehydro-3-deoxy-6-phospho-D-gluconate. 6-Phospho-D-gluconate <=> 2-Dehydro-3-deoxy-6-phospho-D-gluconate + H2O (R02036, EC 4.2.1.12). Catalysed by phosphogluconate dehydratase: edd (OG979_31015).
(4) 2-Dehydro-3-deoxy-6-phospho-D-gluconate <=> D-Glyceraldehyde 3-phosphate + Pyruvate (R05605, EC 4.1.2.14). Catalysed by 2-dehydro-3-deoxyphosphogluconate aldolase / (4S)-4-hydroxy-2-oxoglutarate aldolase: eda (OG979_31025).

[Reaction sequence 6]
(1) Nitrate <=> Nitrite. Nitrite + Acceptor + H2O <=> Nitrate + Reduced acceptor (R00798, EC 1.7.99.-). Catalysed by nitrate reductase / nitrite oxidoreductase, alpha subunit: OG979_36545; nitrate reductase / nitrite oxidoreductase, beta subunit: narH (OG979_36550); nitrate reductase gamma subunit: narI (OG979_36560). Alternatively: Nitrate + Hydroquinone <=> Nitrite + Quinone + H2O (R09497, EC 1.7.5.1). Catalysed by nitrate reductase / nitrite oxidoreductase, alpha subunit: OG979_36545; nitrate reductase / nitrite oxidoreductase, beta subunit: narH; nitrate reductase gamma subunit: narI.
(2) Nitrite <=> Ammonia. Ammonia + 3 NAD+ + 2 H2O <=> Nitrite + 3 NADH + 3 H+ (R00787, EC 1.7.1.15). Catalysed by nitrite reductase (NADH) large subunit: nirB (OG979_37865); nitrite reductase (NADH) small subunit: nirD (OG979_39620).

[Reaction sequence 7]
(1) Phosphoenolpyruvate + CO2 <=> Oxaloacetate. Orthophosphate + Oxaloacetate <=> H2O + Phosphoenolpyruvate + CO2 (R00345, EC 4.1.1.31). Catalysed by phosphoenolpyruvate carboxylase: OG979_23710.
(2) Oxaloacetate <=> (S)-Malate. (S)-Malate + NAD+ <=> Oxaloacetate + NADH + H+ (R00342, EC 1.1.1.37). Catalysed by malate dehydrogenase: OG979_23440.

[Reaction sequence 8 (genes listed for only part of it)]
(1) Acetyl-CoA <=> Pyruvate. 2 Reduced ferredoxin + Acetyl-CoA + CO2 + 2 H+ <=> 2 Oxidized ferredoxin + Pyruvate + CoA (R01196, EC 1.2.7.11). Catalysed by 2-oxoglutarate/2-oxoacid ferredoxin oxidoreductase subunit alpha: OG979_22145; 2-oxoglutarate/2-oxoacid ferredoxin oxidoreductase subunit beta: OG979_22140.
(2) Pyruvate <=> Phosphoenolpyruvate. ATP + Pyruvate + H2O <=> AMP + Phosphoenolpyruvate + Orthophosphate (R00199, EC 2.7.9.2). Catalysed by pyruvate, water dikinase: OG979_36435. Alternatively: ATP + Pyruvate + Orthophosphate <=> AMP + Phosphoenolpyruvate + Diphosphate (R00206, EC 2.7.9.1). Catalysed by pyruvate, orthophosphate dikinase: ppdK (OG979_05500).
(3) Phosphoenolpyruvate <=> Oxaloacetate. Reaction R00345 (OG979_23710), as in step 1 of reaction sequence 7.
Alternative to steps 2-3: Pyruvate <=> Oxaloacetate. ATP + Pyruvate + HCO3- <=> ADP + Orthophosphate + Oxaloacetate (R00344, EC 6.4.1.1). Catalysed by pyruvate carboxylase: OG979_11945.
(4) Oxaloacetate <=> (S)-Malate. Reaction R00342 (OG979_23440), as in step 2 of reaction sequence 7.
(5) (S)-Malate <=> Fumarate. (S)-Malate <=> Fumarate + H2O (R01082, EC 4.2.1.2). Catalysed by fumarate hydratase, class I: OG979_10675; fumarate hydratase, class II: OG979_10685.
(6) Fumarate <=> Succinate. Quinone + Succinate <=> Hydroquinone + Fumarate (R02164, EC 1.3.5.1). Catalysed by succinate dehydrogenase flavoprotein subunit: OG979_10060, OG979_10215; succinate dehydrogenase iron-sulfur subunit: OG979_10065, OG979_10210; succinate dehydrogenase cytochrome b subunit: OG979_10055.
(7) Succinate <=> Succinyl-CoA. ATP + Succinate + CoA <=> ADP + Orthophosphate + Succinyl-CoA (R00405, EC 6.2.1.5). Catalysed by succinyl-CoA synthetase alpha subunit: sucD (OG979_23380); succinyl-CoA synthetase beta subunit: sucC (OG979_23375).
(8) Succinyl-CoA <=> 2-Oxoglutarate. 2 Reduced ferredoxin + Succinyl-CoA + CO2 + 2 H+ <=> 2 Oxidized ferredoxin + 2-Oxoglutarate + CoA (R01197, EC 1.2.7.11, 1.2.7.3). Catalysed by 2-oxoglutarate/2-oxoacid ferredoxin oxidoreductase subunit alpha: OG979_22145; 2-oxoglutarate/2-oxoacid ferredoxin oxidoreductase subunit beta: OG979_22140.
(9) 2-Oxoglutarate <=> Isocitrate. Isocitrate + NADP+ <=> 2-Oxoglutarate + CO2 + NADPH + H+ (R00267, EC 1.1.1.42). Catalysed by isocitrate dehydrogenase: OG979_23435.
(10) Isocitrate <=> cis-Aconitate. Isocitrate <=> cis-Aconitate + H2O (R01900, EC 4.2.1.3). Catalysed by aconitate hydratase A / 2-methylisocitrate dehydratase: OG979_31100.
(11) cis-Aconitate <=> Citrate. Citrate <=> cis-Aconitate + H2O (R01325, EC 4.2.1.3). Catalysed by aconitate hydratase A / 2-methylisocitrate dehydratase: OG979_31100.
(12) Citrate <=> (3S)-Citryl-CoA. Reaction R01322. No gene is listed for this step.
(13) (3S)-Citryl-CoA <=> Oxaloacetate + Acetyl-CoA. Reaction R00354. No gene is listed for this step.

[Reaction sequence 9 (genes listed for only part of it)]
(1) Catechol <=> 2-Hydroxymuconate semialdehyde. Reaction R00816. No gene is listed for this step.
(2) 2-Hydroxymuconate semialdehyde <=> 2-Hydroxymuconate. 2-Hydroxymuconate semialdehyde + NAD+ + H2O <=> 2-Hydroxymuconate + NADH + H+ (R02762, EC 1.2.1.85). Catalysed by aminomuconate-semialdehyde/2-hydroxymuconate-6-semialdehyde dehydrogenase: OG979_20835, OG979_41965.
(3) 2-Hydroxymuconate <=> gamma-Oxalocrotonate (R03966, EC 5.3.2.6). Catalysed by 4-oxalocrotonate tautomerase: OG979_20830.
(4) gamma-Oxalocrotonate <=> 2-Hydroxy-2,4-pentadienoate. gamma-Oxalocrotonate <=> 2-Hydroxy-2,4-pentadienoate + CO2 (R02602, EC 4.1.1.77). Catalysed by 2-oxo-3-hexenedioate decarboxylase: OG979_20775, OG979_41955.
(5) 2-Hydroxy-2,4-pentadienoate <=> 4-Hydroxy-2-oxopentanoate. Reaction R02601 (OG979_36525), as in step 7 of reaction sequence 3.
(6) 4-Hydroxy-2-oxopentanoate <=> Pyruvate + Acetaldehyde. Reaction R00750 (dmpG), as in step 8 of reaction sequence 3.
(7) Acetaldehyde <=> Acetyl-CoA. Reaction R00228 (OG979_36520), as in step 9 of reaction sequence 3.
(8) New starting compound: 4-Methylcatechol <=> 2-Hydroxy-5-methyl-cis,cis-muconic semialdehyde. Reaction R05295. No gene is listed for this step.
(9) 2-Hydroxy-5-methyl-cis,cis-muconic semialdehyde <=> 2-Hydroxy-5-methyl-cis,cis-muconate. 2-Hydroxy-5-methyl-cis,cis-muconic semialdehyde + NAD+ + H2O <=> 2-Hydroxy-5-methyl-cis,cis-muconate + NADH + H+ (R05353, EC 1.2.1.85). Catalysed by aminomuconate-semialdehyde/2-hydroxymuconate-6-semialdehyde dehydrogenase: OG979_20835, OG979_41965.
(10) 2-Hydroxy-5-methyl-cis,cis-muconate <=> 2-Oxo-5-methyl-cis-muconate (R05389, EC 5.3.2.6). Catalysed by 4-oxalocrotonate tautomerase: OG979_20830.
(11) 2-Oxo-5-methyl-cis-muconate <=> 2-Hydroxy-cis-hex-2,4-dienoate. 2-Oxo-5-methyl-cis-muconate <=> 2-Hydroxy-cis-hex-2,4-dienoate + CO2 (R05374, EC 4.1.1.77). Catalysed by 2-oxo-3-hexenedioate decarboxylase: OG979_20775, OG979_41955.
(12) 2-Hydroxy-cis-hex-2,4-dienoate <=> 4-Hydroxy-2-oxohexanoic acid. Reaction R05864. No gene is listed for this step.
(13) 4-Hydroxy-2-oxohexanoic acid <=> Pyruvate + Propanal. Reaction R05298. No gene is listed for this step.
(14) Propanal <=> Propanoyl-CoA. Reaction R09097. No gene is listed for this step.

[Reaction sequence 10]
(1) Phenylacetic acid <=> Phenylacetyl-CoA. ATP + Phenylacetic acid + CoA <=> AMP + Diphosphate + Phenylacetyl-CoA (R02539, EC 6.2.1.30). Catalysed by phenylacetate-CoA ligase: OG979_29080.
(2) Phenylacetyl-CoA <=> 2-(1,2-Epoxy-1,2-dihydrophenyl)acetyl-CoA. Phenylacetyl-CoA + Oxygen + NADPH + H+ <=> 2-(1,2-Epoxy-1,2-dihydrophenyl)acetyl-CoA + H2O + NADP+ (R09838, EC 1.14.13.149). Catalysed by ring-1,2-phenylacetyl-CoA epoxidase subunit PaaA: paaA (OG979_32020); ring-1,2-phenylacetyl-CoA epoxidase subunit PaaB: paaB (OG979_32025); ring-1,2-phenylacetyl-CoA epoxidase subunit PaaC: paaC (OG979_32030); ring-1,2-phenylacetyl-CoA epoxidase subunit PaaD: paaJ (OG979_32035); ring-1,2-phenylacetyl-CoA epoxidase subunit PaaE: paaK (OG979_32040).
(3) 2-(1,2-Epoxy-1,2-dihydrophenyl)acetyl-CoA <=> 2-Oxepin-2(3H)-ylideneacetyl-CoA (R09837, EC 5.3.3.18). Catalysed by 2-(1,2-epoxy-1,2-dihydrophenyl)acetyl-CoA isomerase: OG979_09390.
(4) 2-Oxepin-2(3H)-ylideneacetyl-CoA <=> 3-Oxo-5,6-dehydrosuberyl-CoA semialdehyde. 2-Oxepin-2(3H)-ylideneacetyl-CoA + H2O <=> 3-Oxo-5,6-dehydrosuberyl-CoA semialdehyde (R09836, EC 3.3.2.12). Catalysed by oxepin-CoA hydrolase / 3-oxo-5,6-dehydrosuberyl-CoA semialdehyde dehydrogenase: paaZ (OG979_39970).
(5) 3-Oxo-5,6-dehydrosuberyl-CoA semialdehyde <=> 3-Oxo-5,6-dehydrosuberyl-CoA. 3-Oxo-5,6-dehydrosuberyl-CoA semialdehyde + NADP+ + H2O <=> 3-Oxo-5,6-dehydrosuberyl-CoA + NADPH + H+ (R09820, EC 1.2.1.91). Catalysed by oxepin-CoA hydrolase / 3-oxo-5,6-dehydrosuberyl-CoA semialdehyde dehydrogenase: paaZ.
(6) 3-Oxo-5,6-dehydrosuberyl-CoA <=> 5-Carboxy-2-pentenoyl-CoA. 3-Oxo-5,6-dehydrosuberyl-CoA + CoA <=> 5-Carboxy-2-pentenoyl-CoA + Acetyl-CoA (R09839, EC 2.3.1.223). Catalysed by 2-(1,2-epoxy-1,2-dihydrophenyl)acetyl-CoA isomerase: OG979_09390.
(7) 5-Carboxy-2-pentenoyl-CoA <=> (3S)-3-Hydroxyadipyl-CoA. 5-Carboxy-2-pentenoyl-CoA + H2O <=> (3S)-3-Hydroxyadipyl-CoA (R06942, EC 4.2.1.17). Catalysed by enoyl-CoA hydratase: OG979_07530, OG979_32600.
(8) (3S)-3-Hydroxyadipyl-CoA <=> 3-Oxoadipyl-CoA. (3S)-3-Hydroxyadipyl-CoA + NAD+ <=> 3-Oxoadipyl-CoA + NADH + H+ (R06941, EC 1.1.1.157). Catalysed by 3-hydroxybutyryl-CoA dehydrogenase: OG979_10175, OG979_16655, OG979_25465.
(9) 3-Oxoadipyl-CoA <=> Succinyl-CoA. Succinyl-CoA + Acetyl-CoA <=> CoA + 3-Oxoadipyl-CoA (R00829, EC 2.3.1.16). Catalysed by acetyl-CoA acyltransferase: OG979_00545, OG979_07910, OG979_12345, OG979_26545, OG979_25760, OG979_31180, OG979_33115.

[Reaction sequence 11]
(1) 5-Amino-6-(1-D-ribitylamino)uracil <=> 5-Amino-5-(4-hydroxybenzyl)-6-(D-ribitylimino)-5,6-dihydrouracil. 5-Amino-6-(1-D-ribitylamino)uracil + L-Tyrosine + S-Adenosyl-L-methionine <=> 5-Amino-5-(4-hydroxybenzyl)-6-(D-ribitylimino)-5,6-dihydrouracil + Iminoglycine + L-Methionine + 5'-Deoxyadenosine (R12161, EC 2.5.1.147). Catalysed by FO synthase: OG979_24040.
(2) 5-Amino-5-(4-hydroxybenzyl)-6-(D-ribitylimino)-5,6-dihydrouracil <=> 7,8-Didemethyl-8-hydroxy-5-deazariboflavin. 5-Amino-5-(4-hydroxybenzyl)-6-(D-ribitylimino)-5,6-dihydrouracil + S-Adenosyl-L-methionine <=> 7,8-Didemethyl-8-hydroxy-5-deazariboflavin + Ammonia + L-Methionine + 5'-Deoxyadenosine (R12162, EC 4.3.1.32). Catalysed by FO synthase: OG979_24040.
(3) New starting compound: (2S)-2-Phospholactate <=> (2S)-Lactyl-2-diphospho-5'-guanosine. (2S)-2-Phospholactate + GTP <=> (2S)-Lactyl-2-diphospho-5'-guanosine + Diphosphate (R09397, EC 2.7.7.68). Catalysed by 2-phospho-L-lactate/phosphoenolpyruvate guanylyltransferase: cofC (OG979_07080).
(4) (2S)-Lactyl-2-diphospho-5'-guanosine + 7,8-Didemethyl-8-hydroxy-5-deazariboflavin <=> Coenzyme F420-0. 7,8-Didemethyl-8-hydroxy-5-deazariboflavin + (2S)-Lactyl-2-diphospho-5'-guanosine <=> Coenzyme F420-0 + GMP (R09398, EC 2.7.8.28). Catalysed by LPPG:FO 2-phospho-L-lactate transferase: cofD (OG979_24050).
(5) Coenzyme F420-0 <=> Coenzyme F420-1. Coenzyme F420-0 + GTP + L-Glutamate <=> Coenzyme F420-1 + GDP + Orthophosphate (R09399, EC 6.3.2.31). Catalysed by dehydro coenzyme F420 reductase / coenzyme F420-0:L-glutamate ligase / coenzyme F420-1:gamma-L-glutamate ligase: OG979_24045.
(6) Coenzyme F420-1 <=> Coenzyme F420. Coenzyme F420-1 + GTP + L-Glutamate <=> Coenzyme F420 + GDP + Orthophosphate (R09400, EC 6.3.2.34). Catalysed by dehydro coenzyme F420 reductase / coenzyme F420-0:L-glutamate ligase / coenzyme F420-1:gamma-L-glutamate ligase: OG979_24045.

[Reaction sequence 12 (genes listed for only part of it)]
(1) p-Xylene <=> 4-Methylbenzyl alcohol. Reaction R05288. No gene is listed for this step.
(2) 4-Methylbenzyl alcohol <=> p-Tolualdehyde. 4-Methylbenzyl alcohol + NAD+ <=> p-Tolualdehyde + NADH + H+ (R05282, EC 1.1.1.90). Catalysed by aryl-alcohol dehydrogenase: OG979_19995.
(3) p-Tolualdehyde <=> Toluate. p-Tolualdehyde + NADP+ + H2O <=> Toluate + NADPH + H+ (R05289, EC 1.2.1.28). Catalysed by benzaldehyde dehydrogenase (NAD): OG979_38175.
(4) New starting compound: o-Xylene <=> 2-Methylbenzyl alcohol. Reaction R05442. No gene is listed for this step.
(5) 2-Methylbenzyl alcohol <=> 2-Methylbenzaldehyde. 2-Methylbenzyl alcohol + NAD+ <=> 2-Methylbenzaldehyde + NADH + H+ (R05348, EC 1.1.1.90). Catalysed by aryl-alcohol dehydrogenase: OG979_19995.
(6) 2-Methylbenzaldehyde <=> o-Toluate. 2-Methylbenzaldehyde + NADP+ + H2O <=> o-Toluate + NADPH + H+ (R05663, EC 1.2.1.28). Catalysed by benzaldehyde dehydrogenase (NAD): OG979_38175.
(7) New starting compound: m-Xylene <=> 3-Methylbenzyl alcohol. Reaction R05443. No gene is listed for this step.
(8) 3-Methylbenzyl alcohol <=> 3-Methylbenzaldehyde. 3-Methylbenzyl alcohol + NAD+ <=> 3-Methylbenzaldehyde + NADH + H+ (R05347, EC 1.1.1.90). Catalysed by aryl-alcohol dehydrogenase: OG979_19995.
(9) 3-Methylbenzaldehyde <=> m-Methylbenzoate. 3-Methylbenzaldehyde + NADP+ + H2O <=> m-Methylbenzoate + NADPH + H+ (R05664, EC 1.2.1.28). Catalysed by benzaldehyde dehydrogenase (NAD): OG979_38175.

[Reaction sequence 13 (genes listed for only part of it)]
(1) Sulfate <=> Adenylyl sulfate. ATP + Sulfate <=> Diphosphate + Adenylyl sulfate (R00529, EC 2.7.7.4). Catalysed by sulfate adenylyltransferase subunit 1: OG979_11065; sulfate adenylyltransferase subunit 2: cysD (OG979_11070); sulfate adenylyltransferase: cysC (OG979_10985).
(2) Adenylyl sulfate <=> 3'-Phosphoadenylyl sulfate. Reaction R00509. No gene is listed for this step.
(3) 3'-Phosphoadenylyl sulfate <=> Sulfite. Thioredoxin + 3'-Phosphoadenylyl sulfate <=> Thioredoxin disulfide + Sulfite + Adenosine 3',5'-bisphosphate (R02021, EC 1.8.4.8). Catalysed by phosphoadenosine phosphosulfate reductase: OG979_31635.
(4) Sulfite <=> Hydrogen sulfide. Hydrogen sulfide + 6 Oxidized ferredoxin + 3 H2O <=> Sulfite + 6 Reduced ferredoxin + 6 H+ (R00859, EC 1.8.7.1). Catalysed by sulfite reductase (ferredoxin): OG979_31645.

[Reaction sequence 14 (genes listed for only part of it)]
(1) Toluene <=> Benzyl alcohol. Reaction R02550. No gene is listed for this step.
(2) Benzyl alcohol <=> Benzaldehyde. Benzyl alcohol + NAD+ <=> Benzaldehyde + NADH + H+ (R01763, EC 1.1.1.90). Catalysed by aryl-alcohol dehydrogenase: OG979_19995.
(3) Benzaldehyde <=> Benzoate. Benzaldehyde + NAD+ + H2O <=> Benzoate + NADH + H+ (R01419, EC 1.2.1.28). Catalysed by benzaldehyde dehydrogenase (NAD): OG979_38175.

[Reaction sequence 15 (genes listed for only part of it)]
(1) Catechol <=> cis,cis-Muconate. Reaction R00817. No gene is listed for this step.
(2) cis,cis-Muconate <=> (S)-5-Oxo-2,5-dihydrofuran-2-acetate (R06989, EC 5.5.1.1). Catalysed by muconate cycloisomerase: OG979_26280.
(3) (S)-5-Oxo-2,5-dihydrofuran-2-acetate <=> 2-Oxo-2,3-dihydrofuran-5-acetate. Reaction R06990. No gene is listed for this step.
(4) 2-Oxo-2,3-dihydrofuran-5-acetate <=> 3-Oxoadipate. 2-Oxo-2,3-dihydrofuran-5-acetate + H2O <=> 3-Oxoadipate (R02991, EC 3.1.1.24). Catalysed by 3-oxoadipate enol-lactonase: OG979_29390.

[Further reactions]
Acetyl-CoA <=> Malonyl-CoA. ATP + Acetyl-CoA + HCO3- <=> ADP + Orthophosphate + Malonyl-CoA (R00742, EC 6.4.1.2). Catalysed by acetyl-CoA carboxylase, biotin carboxylase subunit: OG979_08310; acetyl-CoA/propionyl-CoA/long-chain acyl-CoA carboxylase, biotin carboxylase, biotin carboxyl carrier protein: OG979_23600, OG979_36270.
3-Hydroxypropionyl-CoA <=> Propenoyl-CoA. 3-Hydroxypropionyl-CoA <=> Propenoyl-CoA + H2O (R03045, EC 4.2.1.116, 4.2.1.17). Catalysed by enoyl-CoA hydratase: OG979_07530, OG979_32600; 3-hydroxypropionyl-coenzyme A dehydratase: OG979_14750.
Propanoyl-CoA <=> (S)-Methylmalonyl-CoA. ATP + Propanoyl-CoA + HCO3- <=> ADP + Orthophosphate + (S)-Methylmalonyl-CoA (R01859, EC 6.4.1.3). Catalysed by acetyl-CoA/propionyl-CoA/long-chain acyl-CoA carboxylase, biotin carboxylase, biotin carboxyl carrier protein: OG979_23600, OG979_36270; propionyl-CoA/long-chain acyl-CoA carboxylase carboxyl transferase subunit: OG979_23705.
(S)-Methylmalonyl-CoA <=> (R)-Methylmalonyl-CoA. (R)-Methylmalonyl-CoA <=> (S)-Methylmalonyl-CoA (R02765, EC 5.1.99.1). Catalysed by methylmalonyl-CoA/ethylmalonyl-CoA epimerase: mce (OG979_25495).
(R)-Methylmalonyl-CoA <=> Succinyl-CoA (R00833, EC 5.4.99.2). Catalysed by methylmalonyl-CoA mutase: scpA (OG979_40960), OG979_40965.
2-Methylfumaryl-CoA <=> 3-Methylfumaryl-CoA (R09283, EC 5.4.1.3). Catalysed by 2-methylfumaryl-CoA isomerase: OG979_04365.
3-Methylfumaryl-CoA <=> (3S)-Citramalyl-CoA. 3-Methylfumaryl-CoA + H2O <=> (3S)-Citramalyl-CoA (R09282, EC 4.2.1.153). Catalysed by 3-methylfumaryl-CoA hydratase: OG979_00530.
Crotonoyl-CoA <=> (S)-3-Hydroxybutanoyl-CoA. (S)-3-Hydroxybutanoyl-CoA <=> Crotonoyl-CoA + H2O (R03026, EC 4.2.1.17). Catalysed by enoyl-CoA hydratase: OG979_07530, OG979_32600.
Acetoacetyl-CoA <=> Acetyl-CoA. 2 Acetyl-CoA <=> CoA + Acetoacetyl-CoA (R00238, EC 2.3.1.16, 2.3.1.9). Catalysed by acetyl-CoA C-acetyltransferase: OG979_00545, OG979_07910, OG979_10865, OG979_12345, OG979_16650, OG979_24580, OG979_25500, OG979_26545; acetyl-CoA acyltransferase: OG979_00545, OG979_07910, OG979_12345, OG979_26545, OG979_25760, OG979_31180, OG979_33115.
(2S)-Ethylmalonyl-CoA <=> (2R)-Ethylmalonyl-CoA (R09979, EC 5.1.99.1). Catalysed by methylmalonyl-CoA/ethylmalonyl-CoA epimerase: mce.
Oxaloacetate + Acetyl-CoA <=> Citrate. Citrate + CoA <=> Acetyl-CoA + H2O + Oxaloacetate (R00351, EC 2.3.3.1, 2.3.3.3). Catalysed by citrate synthase: OG979_00245, OG979_12395, OG979_31850; citrate (Re)-synthase: OG979_31845.
Isocitrate <=> Oxalosuccinate. Isocitrate + NADP+ <=> Oxalosuccinate + NADPH + H+ (R01899, EC 1.1.1.42). Catalysed by isocitrate dehydrogenase: OG979_23435.
Oxalosuccinate <=> 2-Oxoglutarate. Oxalosuccinate <=> 2-Oxoglutarate + CO2 (R00268, EC 1.1.1.42). Catalysed by isocitrate dehydrogenase: OG979_23435.

The pathway described above: Microbial metabolism in diverse environments - Actinomadura citrea
KEGG pathway acir01120
Class: Pathway map
